Phenylalanine, tyrosine and tryptophan biosynthesis in Bifidobacterium asteroides (strain PRL2011)
Subsystem of Path2Models BMID000000142683, a genome-scale metabolic model of Bifidobacterium asteroides (strain PRL2011). It holds 28 reactions and 18 genes.
The model assigns no subsystems; reactions are grouped by the KEGG pathway of their KEGG reaction, so a group may be only a fragment of its pathway. Arrows are two-way because the pipeline did not curate directions.

- H2O + D-glyceraldehyde 3-phosphate + L-tryptophan zwitterion ⇌ L-serine + (1S,2R)-1-C-(indol-3-yl)glycerol 3-phosphate(2-) in the intracellular. L-serine hydro-lyase [adding 1-C-(indol-3-yl)glycerol 3-phosphate; L-tryptophan and glyceraldehyde-3-phosphate-forming] (EC 4.2.1.20), encoded by BAST_0730 or BAST_0731.
- indole + D-glyceraldehyde 3-phosphate ⇌ (1S,2R)-1-C-(indol-3-yl)glycerol 3-phosphate(2-) in the intracellular. (1S,2R)-1-C-(indol-3-yl)glycerol 3-phosphate D-glyceraldehyde-3-phosphate-lyase (EC 4.1.2.8, 4.2.1.20), encoded by BAST_0731.
- H2O + L-tryptophan zwitterion ⇌ indole + L-serine in the intracellular. L-serine hydro-lyase (adding indole; L-tryptophan-forming) (EC 4.2.1.122, 4.2.1.20), encoded by BAST_0730 or BAST_0731.
- 2-oxoglutarate + L-tyrosine zwitterion ⇌ 3-(4-hydroxyphenyl)pyruvate + L-glutamate in the intracellular. L-tyrosine:2-oxoglutarate aminotransferase (EC 2.6.1.1, 2.6.1.5, 2.6.1.57, 2.6.1.9), encoded by BAST_0513 or BAST_1387.
- prephenate + NAD(+) ⇌ NADH(2-) + CO(2) + 3-(4-hydroxyphenyl)pyruvate in the intracellular. Prephenate:NAD+ oxidoreductase(decarboxylating) (EC 1.3.1.12, 1.3.1.43, 1.3.1.52), encoded by BAST_0600.
- CO(2) + 3-(4-hydroxyphenyl)pyruvate + NADPH ⇌ NADP(+) + prephenate in the intracellular. Prephenate:NADP+ oxidoreductase(decarboxylating) (EC 1.3.1.13, 1.3.1.43), encoded by BAST_0600.
- H(+) + NADPH + 3-Dehydroshikimate ⇌ NADP(+) + shikimate in the intracellular. Shikimate:NADP+ 3-oxidoreductase (EC 1.1.1.25, 1.1.1.282), encoded by BAST_0817.
- H(+) + 3-phosphoshikimate + ADP ⇌ ATP + shikimate in the intracellular. ATP:shikimate 3-phosphotransferase (EC 2.7.1.71), encoded by BAST_0888.
- 3-Dehydroshikimate + pyrroloquinoline quinol(3-) ⇌ pyrroloquinoline quinone + shikimate in the intracellular. Shikimate:pyrroloquinoline-quinone 3-oxidoreductase (EC 1.1.5.8, 1.1.99.25), encoded by BAST_0817.
- H(+) + NADH(2-) + 3-Dehydroshikimate ⇌ shikimate + NAD(+) in the intracellular. shikimate:NAD+ 3-oxidoreductase (EC 1.1.1.-, 1.1.1.25, 1.1.1.282), encoded by BAST_0817.
- H2O + NAD(+) + L-phenylalanine ⇌ H(+) + NADH(2-) + NH4(+) + keto-phenylpyruvate in the intracellular. L-phenylalanine:NAD+ oxidoreductase (deaminating) (EC 1.4.1.20, 1.4.1.9), encoded by BAST_0513 or BAST_1387.
- H(+) + anthranilate + H2O + pyruvate ⇌ NH4(+) + chorismate(2-) in the intracellular. chorismate pyruvate-lyase (amino-accepting; anthranilate-forming) (EC 4.1.3.27), encoded by BAST_1595 or BAST_1596.
- chorismate(2-) + phosphate ⇌ 5-O-(1-carboxylatovinyl)-3-phosphonatoshikimate in the intracellular. 5-O-(1-Carboxyvinyl)-3-phosphoshikimate phosphate-lyase (chorismate-forming) (EC 4.2.3.5), encoded by BAST_0889.
- 3-phosphoshikimate + phosphoenolpyruvate ⇌ 5-O-(1-carboxylatovinyl)-3-phosphonatoshikimate + phosphate in the intracellular. Phosphoenolpyruvate:3-phosphoshikimate 5-O-(1-carboxyvinyl)-transferase (EC 2.5.1.19), encoded by BAST_0926.
- H(+) + anthranilate + pyruvate + L-glutamate ⇌ chorismate(2-) + L-glutamine zwitterion in the intracellular. Chorismate pyruvate-lyase (amino-accepting) (EC 4.1.3.27), encoded by BAST_1595 or BAST_1596.
- chorismate(2-) ⇌ prephenate in the intracellular. Chorismate pyruvatemutase (EC 5.4.99.5), encoded by BAST_0599 or BAST_1502.
- H(+) + prephenate ⇌ CO(2) + H2O + keto-phenylpyruvate in the intracellular. prephenate hydro-lyase (decarboxylating; phenylpyruvate-forming) (EC 1.3.1.12, 4.2.1.51, 4.2.1.91), encoded by BAST_0599.
- H(+) + L-arogenate(1-) ⇌ CO(2) + H2O + L-phenylalanine in the intracellular. L-arogenate hydro-lyase (decarboxylating; L-phenylalanine-forming) (EC 4.2.1.51, 4.2.1.91), encoded by BAST_0599.
- 2-oxoglutarate + L-phenylalanine ⇌ keto-phenylpyruvate + L-glutamate in the intracellular. L-Phenylalanine:2-oxoglutarate aminotransferase (EC 2.6.1.1, 2.6.1.24, 2.6.1.42, 2.6.1.5, 2.6.1.57, 2.6.1.58, 2.6.1.60, 2.6.1.7, 2.6.1.9), encoded by BAST_0513 or BAST_1387.
- H2O + dioxygen + L-phenylalanine ⇌ NH4(+) + keto-phenylpyruvate + hydrogen peroxide in the intracellular. L-Phenylalanine:oxygen oxidoreductase (deaminating) (EC 1.4.3.2), encoded by BAST_0513 or BAST_1387.
- H(+) + H2O + dioxygen + L-tyrosine zwitterion ⇌ H(+) + NH4(+) + 3-(4-hydroxyphenyl)pyruvate + hydrogen peroxide in the intracellular. L-Tyrosine:oxygen oxidoreductase (deaminating) (EC 1.4.3.2), encoded by BAST_0513 or BAST_1387.
- pyruvate + L-tyrosine zwitterion ⇌ 3-(4-hydroxyphenyl)pyruvate + L-alanine zwitterion in the intracellular. L-tyrosine:pyruvate aminotransferase (EC 2.6.1.58), encoded by BAST_0513 or BAST_1387.
- pyruvate + L-phenylalanine ⇌ keto-phenylpyruvate + L-alanine zwitterion in the intracellular. L-phenylalanine:pyruvate aminotransferase (EC 2.6.1.58), encoded by BAST_0513 or BAST_1387.
- H2O + D-erythrose 4-phosphate(2-) + phosphoenolpyruvate ⇌ 7-phospho-2-dehydro-3-deoxy-D-arabino-heptonate + phosphate in the intracellular. Phosphoenolpyruvate:D-erythrose-4-phosphate C-(1-carboxyvinyl)transferase (phosphate hydrolysing, 2-carboxy-2-oxoethyl-forming) (EC 2.5.1.54, 4.1.2.15), encoded by BAST_1407 or BAST_1408.
- (-)-3-dehydroquinate + phosphate ⇌ 7-phospho-2-dehydro-3-deoxy-D-arabino-heptonate in the intracellular. 2-Dehydro-3-deoxy-D-arabino-heptonate 7-phosphate phosphate-lyase (cyclyzing) (EC 4.2.3.4, 4.6.1.3), encoded by BAST_0888.
- anthranilate + 5-phosphoribosyl diphosphate ⇌ diphosphate(3-) + N-(5-phosphonato-beta-D-ribosyl)anthranilate in the intracellular. N-(5-Phospho-D-ribosyl)anthranilate:pyrophosphate phosphoribosyl-transferase (EC 2.4.2.18), encoded by BAST_0633.
- N-(5-phosphonato-beta-D-ribosyl)anthranilate ⇌ 1-(2-carboxylatophenylamino)-1-deoxy-D-ribulose 5-phosphate(3-) in the intracellular. N-(5-Phospho-beta-D-ribosyl)anthranilate ketol-isomerase (EC 5.3.1.24), encoded by BAST_0517.
- H2O + 3-Dehydroshikimate ⇌ (-)-3-dehydroquinate in the intracellular. 3-Dehydroquinate hydro-lyase (EC 4.2.1.10), encoded by BAST_0887.

Genes: BAST_0730, BAST_0731, BAST_0513, BAST_1387, BAST_1407, BAST_1408, BAST_0889, BAST_0517, BAST_0633, BAST_1595, BAST_1596, BAST_0599, BAST_1502, BAST_0600, BAST_0926, BAST_0888, BAST_0817, BAST_0887